D-Alanine metabolism in Thioalkalivibrio sp. (strain HL-EbGR7)
Subsystem of Path2Models BMID000000141449, a genome-scale metabolic model of Thioalkalivibrio sp. (strain HL-EbGR7). It holds 3 reactions and 6 genes.
The model assigns no subsystems; reactions are grouped by the KEGG pathway of their KEGG reaction, so a group may be only a fragment of its pathway. Arrows are two-way because the pipeline did not curate directions.

- H(+) + D-alanyl-D-alanine + ADP + phosphate <-> 2 D-alanine zwitterion + ATP in the intracellular. D-alanine:D-alanine ligase (ADP-forming) (EC 6.3.2.4), encoded by Tgr7_0772 or MetaCyc_GH5B_775_MONOMER.
- pyruvate + D-glutamate <-> D-alanine zwitterion + 2-oxoglutarate in the intracellular. D-Alanine:2-oxoglutarate aminotransferase (EC 2.6.1.21), encoded by Tgr7_2706 or MetaCyc_GH5B_2750_MONOMER.
- D-alanine zwitterion <-> L-alanine zwitterion in the intracellular. alanine racemase (EC 5.1.1.1), encoded by Tgr7_0928 or MetaCyc_GH5B_933_MONOMER.

Genes: Tgr7_0772, MetaCyc_GH5B_775_MONOMER, Tgr7_2706, MetaCyc_GH5B_2750_MONOMER, Tgr7_0928, MetaCyc_GH5B_933_MONOMER